Citric acid cycle in Bifidobacterium scardovii JCM 12489 = DSM 13734
Subsystem of AGORA 1.03 Bifidobacterium scardovii JCM 12489 = DSM 13734, a genome-scale metabolic model of Bifidobacterium scardovii JCM 12489 = DSM 13734. It holds 14 reactions and 7 genes.

reaction | equation | compartment | EC | gene rule | PMID
Aconitase | Citrate ⇌ Isocitrate | cytosol | 4.2.1.3 | unknown genes and g.239975.CDS.1951 | -
aconitase (half-reaction B, Isocitrate hydro-lyase) | cis-Aconitate + H2O ⇌ Isocitrate | cytosol | 4.2.1.3 | unknown gene and g.239975.CDS.1951 | -
aconitase (half-reaction A, Citrate hydro-lyase) | Citrate ⇌ cis-Aconitate + H2O | cytosol | 4.2.1.3 | g.239975.CDS.1951 and unknown gene | -
Oxaloacetate synthase, reversible | Citrate + CoA + H+ ⇌ Acetyl-CoA + H2O + Oxaloacetate | cytosol | - | g.239975.CDS.2454 or g.239975.CDS.281 | -
Malate Dehydrogenase | (S)-malate(2-) + NAD+ ⇌ H+ + NADH + Oxaloacetate | cytosol | 1.1.1.299, 1.1.1.37 | - | -
phosphoenolpyruvate carboxykinase | ATP + Oxaloacetate ⇌ ADP + CO2 + Phosphoenolpyruvate | cytosol | - | - | -
succinate dehyrdogenase | FADH2 + Ubiquinone-8 ⇌ FAD + Ubiquinol-8 | cytosol | - | g.239975.CDS.631 and g.239975.CDS.9 | -
fumarate reductase | Fumarate + Menaquinol 8 → Menaquinone 8 + Succinate | cytosol | - | g.239975.CDS.631 or (g.239975.CDS.631 and g.239975.CDS.9) | -
succinate dehydrogenase | FAD + Succinate ⇌ FADH2 + Fumarate | cytosol | 1.3.5.1 | unknown gene and g.239975.CDS.9 and g.239975.CDS.631 | -
fumarate reductase | 2-Demethylmenaquinol 8 + Fumarate → 2-Demethylmenaquinone 8 + Succinate | cytosol | 1.3.99.1 | g.239975.CDS.631 or (g.239975.CDS.631 and g.239975.CDS.9) | -
succinate dehydrogenase (irreversible) | Ubiquinone-8 + Succinate → Fumarate + Ubiquinol-8 | cytosol | - | g.239975.CDS.631 or (g.239975.CDS.631 and g.239975.CDS.9) | -
fumarate reductase | Fumarate + Ubiquinol-8 → Ubiquinone-8 + Succinate | cytosol | - | - | -
succinyl-CoA synthetase (ADP-forming) | ATP + CoA + Succinate ⇌ ADP + phosphate + Succinyl-CoA | cytosol | 6.2.1.5 | g.239975.CDS.139 and g.239975.CDS.860 | -
Fumarase | Fumarate + H2O ⇌ (S)-malate(2-) | cytosol | 4.2.1.2 | - | -